ccme_p (ZOROLOLO/Chroococcidiopsis_GEM): butanol and isobutanol biosynthesis (engineered)
Organism: an organism or community that the file does not name
36 reactions and 11 genes.

reaction | equation | compartment | EC | gene rule | PMID
glycine:oxygen oxidoreductase (deaminating) | H2O + O2 + Glycine -> H2O2 + Glyoxalate + NH3 | cytosol | 1.4.3.3, 1.4.3.19 | NZ_CP083761_1_5111 | -
Ethanol:NAD+ oxidoreductase | NAD + Ethanol <-> H+ + NADH + Acetaldehyde | cytosol | 1.1.1.1 | NZ_CP083761_1_2855 or NZ_CP083761_1_3654 or NZ_CP083761_1_3656 | -
(2R,3S)-3-methylmalate:NAD+ oxidoreductase | NAD + D-erythro-3-Methylmalate -> CO2 + NADH + 2-Oxobutyrate | cytosol | 1.1.1.85 | NZ_CP083761_1_450 | -
Glycerol:NAD+ oxidoreductase | NAD + Glycerol <-> H+ + NADH + D-Glyceraldehyde | cytosol | 1.1.1.1 | NZ_CP083761_1_1320 or NZ_CP083761_1_2855 or NZ_CP083761_1_3654 or NZ_CP083761_1_3656 | -
Retinol:NAD+ oxidoreductase | NAD + Retinol <-> H+ + NADH + Retinal | cytosol | 1.1.1.1 | NZ_CP083761_1_2855 or NZ_CP083761_1_3654 or NZ_CP083761_1_3656 | -
(R)-Mevalonate:NAD+ oxidoreductase | NADH + Mevaldate -> NAD + Mevalonic acid | cytosol | 1.1.1.1 | NZ_CP083761_1_2855 or NZ_CP083761_1_3654 or NZ_CP083761_1_3656 | -
Propane-1,3-diol:NAD+ 1-oxidoreductase | H+ + NADH + Propanal <-> NAD + Optal | cytosol | 1.1.1.1 | NZ_CP083761_1_2855 or NZ_CP083761_1_3654 or NZ_CP083761_1_3656 | -
D-Ornithine:oxygen oxidoreductase (deaminating) | H2O + O2 + D-Ornithine -> H2O2 + NH3 + 2-Oxo-5-aminovalerate | cytosol | 1.4.3.3, 1.4.3.19 | NZ_CP083761_1_5111 | -
Phenylethylalcohol:NAD+ oxidoreductase | NAD + 2-phenylethanol <-> H+ + NADH + alpha-Tolualdehyde | cytosol | 1.1.1.1 | NZ_CP083761_1_2855 or NZ_CP083761_1_3654 or NZ_CP083761_1_3656 | -
D-Proline:oxygen oxidoreductase (deaminating) | O2 + D-Proline -> H+ + H2O2 + 1-Pyrroline-2-carboxylate | cytosol | 1.4.3.3, 1.4.3.19 | NZ_CP083761_1_5111 | -
D-Arginine:oxygen oxidoreductase (deaminating) | H2O + O2 + D-Arginine -> H2O2 + NH3 + 2-Oxo-5-guanidinopentanoate | cytosol | 1.4.3.3, 1.4.3.19 | NZ_CP083761_1_5111 | -
(3S)-3-Methyl-2-oxopentanoate carboxy-lyase | H+ + 3MOP -> CO2 + 2-Methylbutanal | cytosol | 4.1.1.72 | - | -
cis-4-Hydroxy-D-proline:oxygen oxidoreductase (deaminating) | O2 + cis-4-Hydroxy-D-proline -> H+ + H2O2 + 1-Pyrroline-4-hydroxy-2-carboxylate | cytosol | 1.4.3.3, 1.4.3.19 | NZ_CP083761_1_5111 | -
4-Hydroxyphenylethanol:NAD+ oxidoreductase | NAD + Tyrosol <-> H+ + NADH + 4-Hydroxyphenylacetaldehyde | cytosol | 1.1.1.1 | NZ_CP083761_1_2855 or NZ_CP083761_1_3654 or NZ_CP083761_1_3656 | -
3-Isopropylmalate:NAD+ oxidoreductase | NAD + 3-Isopropylmalate <-> H+ + NADH + 2-isopropyl-3-oxosuccinate | cytosol | 1.1.1.85 | NZ_CP083761_1_450 | -
rxn03282 | NAD + 5beta-Cholestane-3alpha,7alpha,26-triol <-> H+ + NADH + 3alpha,7alpha-Dihydroxy-5beta-cholestan-26-al | cytosol | 1.1.1.1 | NZ_CP083761_1_2855 or NZ_CP083761_1_3654 or NZ_CP083761_1_3656 | -
3,4-Dihydroxyphenylethyleneglycol:NAD+ oxidoreductase | NAD + 3,4-Dihydroxyphenylethyleneglycol <-> H+ + NADH + 3,4-Dihydroxymandelaldehyde | cytosol | 1.1.1.1 | NZ_CP083761_1_2855 or NZ_CP083761_1_3654 or NZ_CP083761_1_3656 | -
3-Methylbutanol:NAD(P) oxidoreductase | NAD + Isoamyl alcohol <-> H+ + NADH + 3-Methylbutanal | cytosol | 1.1.1.1 | NZ_CP083761_1_2855 or NZ_CP083761_1_3654 or NZ_CP083761_1_3656 | -
D-alanine:oxygen oxidoreductase (deaminating) | H2O + O2 + D-Alanine -> Pyruvate + H2O2 + NH3 | cytosol | 1.4.3.3, 1.4.3.19 | NZ_CP083761_1_5111 | -
pyruvate:thiamin diphosphate acetaldehydetransferase (decarboxylating) | H+ + Pyruvate + TPP -> CO2 + 2-Hydroxyethyl-ThPP | cytosol | 2.2.1.6 | (NZ_CP083761_1_3151 or NZ_CP083761_1_846) and (NZ_CP083761_1_5533 or NZ_CP083761_1_940) and NZ_CP083761_1_814 | -
sarcosine:oxygen oxidoreductase (deaminating) | H2O + O2 + Sarcosine -> H2O2 + Glyoxalate + Methanamine | cytosol | 1.4.3.3, 1.4.3.19 | NZ_CP083761_1_5111 | -
N-ethylglycine:oxygen oxidoreductase (deaminating) | H2O + O2 + N-Ethylglycine -> H2O2 + Glyoxalate + Ethylamine | cytosol | 1.4.3.3, 1.4.3.19 | NZ_CP083761_1_5111 | -
1-hydroxymethylnaphthalene:NAD+ oxidoreductase | NAD + 1-Naphthalenemethanol <-> H+ + NADH + 1-Naphthaldehyde | cytosol | 1.1.1.1 | NZ_CP083761_1_2855 or NZ_CP083761_1_3654 or NZ_CP083761_1_3656 | -
(2-naphthyl)methanol:NAD+ oxidoreductase | NAD + (2-Naphthyl)methanol <-> H+ + NADH + 2-Naphthaldehyde | cytosol | 1.1.1.1 | NZ_CP083761_1_2855 or NZ_CP083761_1_3654 or NZ_CP083761_1_3656 | -
Trichloroethanol:NAD+ oxidoreductase | H+ + NADH + Chloral hydrate -> H2O + NAD + Trichloroethanol | cytosol | 1.1.1.1 | NZ_CP083761_1_2855 or NZ_CP083761_1_3654 or NZ_CP083761_1_3656 | -
cephalosporin C:oxygen oxidoreductase (deaminating) | H2O + O2 + Cephalosporin C -> H2O2 + NH3 + 7-(5-Carboxyl-5-oxopentanyl)aminocephalosporinate | cytosol | 1.4.3.3, 1.4.3.19 | NZ_CP083761_1_5111 | -
D-Amino-acid:oxygen oxidoreductase (deaminating) | H2O + H+ + O2 + D-Amino acid -> H2O2 + NH3 + 2-Oxo acid | cytosol | 1.4.3.3, 1.4.3.19 | NZ_CP083761_1_5111 | -
3-isopropylmalate dehydrogenase | NAD + 3-Isopropylmalate -> CO2 + NADH + 4MOP | cytosol | 1.1.1.85 | NZ_CP083761_1_450 | -
alcophosphamide:NAD+ oxidoreductase | H+ + NADH + Aldophosphamide <-> NAD + Alcophosphamide | cytosol | 1.1.1.1 | NZ_CP083761_1_2855 or NZ_CP083761_1_3654 or NZ_CP083761_1_3656 | -
2-phenyl-1,3-propanediol monocarbamate:NAD+ oxidoreductase | NAD + 2-Phenyl-1,3-propanediol monocarbamate <-> H+ + NADH + 3-Carbamoyl-2-phenylpropionaldehyde | cytosol | 1.1.1.1 | NZ_CP083761_1_2855 or NZ_CP083761_1_3654 or NZ_CP083761_1_3656 | -
4-hydroxy-5-phenyltetrahydro-1,3-oxazin-2-one:NAD+ oxidoreductase | NAD + 4-Hydroxy-5-phenyltetrahydro-1,3-oxazin-2-one <-> H+ + NADH + 5-Phenyl-1,3-oxazinane-2,4-dione | cytosol | 1.1.1.1 | NZ_CP083761_1_2855 or NZ_CP083761_1_3654 or NZ_CP083761_1_3656 | -
3-Methyl-2-oxobutanoate decarboxylase | CO2 + 2-methylpropanal -> H+ + 3-Methyl-2-oxobutanoate | cytosol | 4.1.1.72 | - | -
aldehyde dehydrogenase (isobutyl alcohol, NAD) | H+ + NADH + 2-methylpropanal -> NAD + Isobutyl alcohol | cytosol | 1.1.1.1 | NZ_CP083761_1_2855 or NZ_CP083761_1_3654 or NZ_CP083761_1_3656 | -
trans-3-Chloro-2-propene-1-ol:NAD+ oxidoreductase | NAD + trans-3-Chloro-2-propene-1-ol <-> H+ + NADH + 3-Chloroallyl aldehyde | cytosol | 1.1.1.1 | NZ_CP083761_1_2855 or NZ_CP083761_1_3654 or NZ_CP083761_1_3656 | -
cis-3-Chloro-2-propene-1-ol:NAD+ oxidoreductase | NAD + cis-3-Chloro-2-propene-1-ol <-> H+ + NADH + cis-3-Chloroallyl aldehyde | cytosol | 1.1.1.1 | NZ_CP083761_1_2855 or NZ_CP083761_1_3654 or NZ_CP083761_1_3656 | -
glycine oxidase | O2 + Glycine -> H+ + H2O2 + Iminoglycine | cytosol | 1.4.3.3, 1.4.3.19 | NZ_CP083761_1_5111 | -

Genes: NZ_CP083761_1_3151, NZ_CP083761_1_846, NZ_CP083761_1_5533, NZ_CP083761_1_940, NZ_CP083761_1_814, NZ_CP083761_1_5111, NZ_CP083761_1_2855, NZ_CP083761_1_3654, NZ_CP083761_1_3656, NZ_CP083761_1_450, NZ_CP083761_1_1320